One subsystem of 939_or_mb1_mdr_rdr_dp_mb2_lib_bz_fix (JorgeAEP/JorgeEspejel_MasterThesis), a genome-scale metabolic model of an organism or community that the file does not name: 11 reactions and 6 genes.
The model file names no subsystems; reactions are grouped by the subsystem or pathway that their identifiers have in BiGG, VMH, KEGG or MetaCyc, so a group may be only a fragment of its pathway.

1. 3-deoxy -D-manno-octulosonic -acid 8-phosphate synthase, EC 2.5.1.55
   D-Arabinose 5-phosphate + H2O + Phosphoenolpyruvate => 3-Deoxy-D-manno-octulosonate 8-phosphate + Phosphate  (cytosol)
   Rhea 14053, 14054; KEGG R03254; MetaNetX MNXR141202

2. 3-deoxy-manno-octulosonate-8-phosphatase, EC 3.1.3.45
   H2O + 3-Deoxy-D-manno-octulosonate 8-phosphate => 3-Deoxy-D-manno-2-octulosonate + Phosphate  (cytosol)
   Rhea 11500, 11501; MetaNetX MNXR141191

3. 3-deoxy-manno-octulosonate cytidylyltransferase, EC 2.7.7.38
   CTP + 3-Deoxy-D-manno-2-octulosonate => CMP-3-deoxy-D-manno-octulosonate + Diphosphate  (cytosol)
   Rhea 23448, 23449; MetaNetX MNXR100932

4. 3-deoxy-D-manno-octulosonic acid transferase, EC 2.4.99.12
   CMP-3-deoxy-D-manno-octulosonate + 2,3,2'3'-Tetrakis(beta-hydroxymyristoyl)-D-glucosaminyl-1,6-beta-D-glucosamine 1,4'-bisphosphate => CMP + H+ + KDO-lipid IV(A)  (cytosol)
   Rhea 28066, 28067; KEGG R04658; MetaNetX MNXR101683

5. 3-deoxy-D-manno-octulosonic acid transferase, EC 2.4.99.13
   CMP-3-deoxy-D-manno-octulosonate + KDO-lipid IV(A) => CMP + H+ + KDO(2)-lipid IV(A)  (cytosol)
   Rhea 28062, 28063; KEGG R05074, R06285; MetaNetX MNXR101684

6. UDP-N-acetylglucosamine acyltransferase, EC 2.3.1.129
   (R)-3-Hydroxytetradecanoyl-[acyl-carrier protein] + UDP-N-acetyl-D-glucosamine <=> Acyl carrier protein + UDP-3-O-(3-hydroxytetradecanoyl)-N-acetylglucosamine  (cytosol)
   Genes: GFFONJ_03514 or GFFONJ_04121 or (GFFONJ_03514 and GFFONJ_04121)
   KEGG R04567; MetaNetX MNXR105028

7. UDP-3-O-acetylglucosamine deacetylase, EC 3.5.1.108
   H2O + UDP-3-O-(3-hydroxytetradecanoyl)-N-acetylglucosamine => Acetate + UDP-3-O-(3-hydroxytetradecanoyl)-D-glucosamine  (cytosol)
   Genes: GFFONJ_03021
   Rhea 25209, 25210; KEGG R04587; MetaNetX MNXR105110

8. UDP-3-O-(3-hydroxymyristoyl)glucosamine acyltransferase, EC 2.3.1.191
   (R)-3-Hydroxytetradecanoyl-[acyl-carrier protein] + UDP-3-O-(3-hydroxytetradecanoyl)-D-glucosamine => Acyl carrier protein + H+ + UDP-2,3-bis(3-hydroxytetradecanoyl)glucosamine  (cytosol)
   Genes: GFFONJ_03516
   KEGG R04550; MetaNetX MNXR105007

9. Lipid A disaccaride synthase, EC 2.4.1.182
   2,3-Bis(3-hydroxytetradecanoyl)-beta-D-glucosaminyl 1-phosphate + UDP-2,3-bis(3-hydroxytetradecanoyl)glucosamine => H+ + Lipid A Disaccharide + UDP  (cytosol)
   Genes: GFFONJ_03513
   Rhea 22668, 22669; KEGG R04606; MetaNetX MNXR101119

10. Tetraacyldisaccharide 4'kinase, EC 2.7.1.130
   ATP + Lipid A Disaccharide => ADP + H+ + 2,3,2'3'-Tetrakis(beta-hydroxymyristoyl)-D-glucosaminyl-1,6-beta-D-glucosamine 1,4'-bisphosphate  (cytosol)
   Rhea 20700, 20701; KEGG R04657; MetaNetX MNXR104762

11. UDP-sugar hydrolase, EC 3.6.1.54
   H2O + UDP-2,3-bis(3-hydroxytetradecanoyl)glucosamine => 2 H+ + 2,3-Bis(3-hydroxytetradecanoyl)-beta-D-glucosaminyl 1-phosphate + UMP  (cytosol)
   Genes: GFFONJ_03098
   Rhea 25213, 25214; KEGG R04549; MetaNetX MNXR105170

Genes: GFFONJ_03513, GFFONJ_03516, GFFONJ_03514, GFFONJ_04121, GFFONJ_03021, GFFONJ_03098

Subsystem: Lipopolysaccharide Biosynthesis / Recycling